Thiamine metabolism in Staphylococcus aureus M1170
Subsystem of AGORA2 Staphylococcus aureus M1170, a genome-scale metabolic model of Staphylococcus aureus M1170, version 2.01. It holds 12 reactions and 9 genes.

reaction | equation | compartment | EC | gene rule | PMID
AHMMPS: 4-amino-5-hydroxymethyl-2-methylpyrimidine synthetase | 5-amino-1-(5-phospho-D-ribosyl)imidazole + Water => 4-Amino-5-hydroxymethyl-2-methylpyrimidine + glycolaldehyde + 0.5 O2 + hydrogenphosphate | cytosol | - | - | -
HMPK1: hydroxymethylpyrimidine kinase (ATP) | 4-Amino-5-hydroxymethyl-2-methylpyrimidine + ATP => 4-Amino-2-methyl-5-phosphomethylpyrimidine + ADP + proton | cytosol | 2.7.1.49 | U5Y_RS05085 | -
PMPK: phosphomethylpyrimidine kinase | 4-Amino-2-methyl-5-phosphomethylpyrimidine + ATP => 2-Methyl-4-amino-5-hydroxymethylpyrimidine diphosphate + ADP | cytosol | 2.7.4.7 | 1158472.3.212_18.peg | -
TMPPP: thiamine-phosphate diphosphorylase | 2-Methyl-4-amino-5-hydroxymethylpyrimidine diphosphate + 4-Methyl-5-(2-phosphoethyl)-thiazole + proton => Diphosphate + Thiamin monophosphate | cytosol | 2.5.1.3 | U5Y_RS05075 | -
THMP: Thiamin Phosphatase | Water + Thiamin monophosphate => hydrogenphosphate + Thiamin | cytosol | 3.1.3.1, 3.1.3.100, 3.1.3.2 | - | -
TMDPK: Thiamin Pyrophosphokinase (Ec 2.7.6.2) | ATP + Thiamin => AMP + proton + Thiamine diphosphate | cytosol | 2.7.6.2 | U5Y_RS13580 | -
TMN: thiaminase | Water + Thiamin => 4-Amino-5-hydroxymethyl-2-methylpyrimidine + 4-Methyl-5-(2-hydroxyethyl)-thiazole + proton | cytosol | 3.5.99.2 | U5Y_RS05090 | -
HETZK: hydroxyethylthiazole kinase | 4-Methyl-5-(2-hydroxyethyl)-thiazole + ATP => 4-Methyl-5-(2-phosphoethyl)-thiazole + ADP + proton | cytosol | 2.7.1.50 | U5Y_RS05080 | -
TMPPP_1: Thiamine-phosphate diphosphorylase | 2-Methyl-4-amino-5-hydroxymethylpyrimidine diphosphate + 4-Methyl-5-[2-(phosphonooxy)ethyl]-1,3-thiazole-2-carboxylate + 2 proton <=> Carbon dioxide + Diphosphate + Thiamin monophosphate | cytosol | - | 1158472.3.210_5.peg | -
AMPMS2: 4-amino-2-methyl-5-phosphomethylpyrimidine synthetase | 5-amino-1-(5-phospho-D-ribosyl)imidazole + Water + Nicotinamide adenine dinucleotide => 4-Amino-2-methyl-5-phosphomethylpyrimidine + 2 Formate + 3 proton + Nicotinamide adenine dinucleotide - reduced | cytosol | - | - | -
THII: tRNA uracil 4-sulfurtransferase | Adenylyl-[ThiS protein] + S-sulfanylcysteine-[IscS protein] + Nicotinamide adenine dinucleotide phosphate - reduced <=> AMP + HS-[IscS protein] + Nicotinamide adenine dinucleotide phosphate + Thiocarboxy-[ThiS protein] | cytosol | - | 1158472.3.2537_21.peg | -
THZPSN: thiazole phosphate synthesis | ATP + L-cysteine + 1-deoxy-D-xylulose 5-phosphate + L-tyrosine => 4-Hydroxy-benzyl alcohol + 4-Methyl-5-(2-phosphoethyl)-thiazole + L-alanine + AMP + Carbon dioxide + Water + proton + Diphosphate | cytosol | - | unknown genes and U5Y_RS16190 | -

Genes: U5Y_RS05080, U5Y_RS05085, 1158472.3.212_18.peg, 1158472.3.2537_21.peg, U5Y_RS16190, U5Y_RS13580, U5Y_RS05090, U5Y_RS05075, 1158472.3.210_5.peg